Cardiolipin Biosynthesis CL(i-12:0/i-14:0/a-21:0/25:0) (SMP0390307)

Organism: Homo sapiens
Category: Metabolite Pathway / Metabolic

Description:
Cardiolipin (CL) is an important component of the inner mitochondrial membrane where it constitutes about 20% of the total lipid composition. It is essential for the optimal function of numerous enzymes that are involved in mitochondrial energy metabolism (Wikipedia). Cardiolipin biosynthesis occurs mainly in the mitochondria, but there also exists an alternative synthesis route for CDP-diacylglycerol that takes place in the endoplasmic reticulum. This second route may supplement this pathway. All membrane-localized enzymes are coloured dark green in the image. First, dihydroxyacetone phosphate (or glycerone phosphate) from glycolysis is used by the cytosolic enzyme glycerol-3-phosphate dehydrogenase [NAD(+)] to synthesize sn-glycerol 3-phosphate. Second, the mitochondrial outer membrane enzyme glycerol-3-phosphate acyltransferase esterifies an acyl-group to the sn-1 position of sn-glycerol 3-phosphate to form 1-acyl-sn-glycerol 3-phosphate (lysophosphatidic acid or LPA). Third, the enzyme 1-acyl-sn-glycerol-3-phosphate acyltransferase converts LPA into phosphatidic acid (PA or 1,2-diacyl-sn-glycerol 3-phosphate) by esterifying an acyl-group to the sn-2 position of the glycerol backbone. PA is then transferred to the inner mitochondrial membrane to continue cardiolipin synthesis. Fourth, magnesium-dependent phosphatidate cytidylyltransferase catalyzes the conversion of PA into CDP-diacylglycerol. Fifth, CDP-diacylglycerol--glycerol-3-phosphate 3-phosphatidyltransferase synthesizes phosphatidylglycerophosphate (PGP). Sixth, phosphatidylglycerophosphatase and protein-tyrosine phosphatase dephosphorylates PGP to form phosphatidylglycerol (PG). Last, cardiolipin synthase catalyzes the synthesis of cardiolipin by transferring a phosphatidyl group from a second CDP-diacylglycerol to PG. It requires a divalent metal cation cofactor.

Proteins:
Glycerol-3-phosphate dehydrogenase [NAD(+)], cytoplasmic (GPD1, P21695); 1-Acyl-sn-glycerol-3-phosphate acyltransferase epsilon (AGPAT5, Q9NUQ2); Phosphatidate cytidylyltransferase 2 (CDS2, O95674); CDP-diacylglycerol--glycerol-3-phosphate 3-phosphatidyltransferase, mitochondrial (PGS1, Q32NB8); Phosphatidylglycerophosphatase and protein-tyrosine phosphatase 1 (PTPMT1, Q8WUK0); Cardiolipin synthase (CRLS1, Q9UJA2); Glycerol-3-phosphate acyltransferase

Genes in the diagram:
GPAM

Metabolites:
CDP-DG(i-12:0/i-14:0); Coenzyme A; Cytidine monophosphate; Cytidine triphosphate; Dihydroxyacetone phosphate; Glycerol 3-phosphate; Hydrogen Ion; Isododecanoyl-CoA; Isotetradecanoyl-CoA; LysoPA(i-12:0/0:0); NAD; NADH; PA(i-12:0/i-14:0); PG(16:0/16:0); PGP(i-12:0/i-14:0); Phosphate; Pyrophosphate; Water

Reactions among these elements:
1. Dihydroxyacetone phosphate + NADH => Glycerol 3-phosphate + NAD; catalyst: Glycerol-3-phosphate dehydrogenase [NAD(+)], cytoplasmic (GPD1)
2. Isododecanoyl-CoA + Glycerol 3-phosphate => Coenzyme A + LysoPA(i-12:0/0:0); catalyst: Glycerol-3-phosphate acyltransferase (GPAM)
3. LysoPA(i-12:0/0:0) + Isotetradecanoyl-CoA => PA(i-12:0/i-14:0) + Coenzyme A; catalyst: 1-Acyl-sn-glycerol-3-phosphate acyltransferase epsilon (AGPAT5)
4. Cytidine triphosphate + PA(i-12:0/i-14:0) => Pyrophosphate + CDP-DG(i-12:0/i-14:0); catalyst: Phosphatidate cytidylyltransferase 2 (CDS2)
5. CDP-DG(i-12:0/i-14:0) + Glycerol 3-phosphate => PGP(i-12:0/i-14:0) + Cytidine monophosphate; catalyst: CDP-diacylglycerol--glycerol-3-phosphate 3-phosphatidyltransferase, mitochondrial (PGS1)

References:
PMID 16678169, PMID 21173190, PMID 22409430, PMID 18238778, PMID 16460752, PMID 24549054, PMID 7772607, PMID 14702039, PMID 17974005